One subsystem of Model Exported from COBRA Toolbox (emilpaulitz/PCM), a genome-scale metabolic model of Arabidopsis thaliana: 4 reactions and 3 genes.

- Glyceraldehyde 3-phosphate ⇌ Dihydroxyacetone phosphate in the chloroplast. D-glyceraldehyde-3-phosphate aldose-ketose-isomerase (EC 5.3.1.1), encoded by HHK36_010275.
- D-Glucose 6-phosphate → 1D-myo-Inositol 3-phosphate in the chloroplast. 1D-myo-inositol-3-phosphate lyase (isomerizing) (EC 5.5.1.4), no gene assigned.
- H2O, water + 1D-myo-Inositol 3-phosphate → Orthophosphate + 2 H+, proton + myo-Inositol in the chloroplast. 1D-myo-inositol 3-phosphate phosphohydrolase (EC 3.1.3.25), encoded by IMPL1 [At1g31190] or IMPL2 [At4g39120]. Imported from aragem model, gpr from Uniprot
- Adenosine 5-triphosphate + H+, proton + myo-Inositol → Adenosine 5-diphosphate + 1D-myo-Inositol 3-phosphate in the chloroplast. ATP:1D-myo-inositol 3-phosphotransferase; (EC 2.7.1.64), encoded by unknown gene. Evidence and GPR from Uniprot or BRENDA

Subsystem: Inositol phosphate metabolism